A KEGG organism pathway
Organism: Treponema pallidum subsp. pertenue CDC2 (Prokaryotes > Bacteria > Spirochaetota > Treponema)
The steps and any description are KEGG's general ones. This genome's genes are matched to them by orthology.

[Reaction sequence 1]
1. Acetyl-CoA <=> Acetyl phosphate. Acetyl-CoA + Orthophosphate <=> CoA + Acetyl phosphate (R00230, EC 2.3.1.8). Catalysed by phosphate acetyltransferase: pta (TPECDC2_0094).
2. Acetyl phosphate <=> Acetate. ATP + Acetate <=> ADP + Acetyl phosphate (R00315, EC 2.7.2.1). Catalysed by acetate kinase: ackA (TPECDC2_0476).

[Further reactions]
* Pyruvate <=> Acetyl-CoA. 2 Reduced ferredoxin + Acetyl-CoA + CO2 + 2 H+ <=> 2 Oxidized ferredoxin + Pyruvate + CoA (R01196, EC 1.2.7.1). Catalysed by pyruvate-ferredoxin/flavodoxin oxidoreductase: TPECDC2_0939.
* Pyruvate <=> Acetyl-CoA. Pyruvate + CoA + Oxidized flavodoxin <=> Acetyl-CoA + CO2 + Reduced flavodoxin (R10866, EC 1.2.8.1). Catalysed by pyruvate-ferredoxin/flavodoxin oxidoreductase: TPECDC2_0939.
* Pyruvate <=> Phosphoenolpyruvate. ATP + Pyruvate + Orthophosphate <=> AMP + Phosphoenolpyruvate + Diphosphate (R00206, EC 2.7.9.1). Catalysed by pyruvate, orthophosphate dikinase: ppdK (TPECDC2_0746).
* (R)-Lactate <=> Pyruvate. (R)-Lactate + NAD+ <=> Pyruvate + NADH + H+ (R00704, EC 1.1.1.28). Catalysed by D-lactate dehydrogenase: ldhA (TPECDC2_0037).
* Oxaloacetate <=> Phosphoenolpyruvate. GTP + Oxaloacetate <=> GDP + Phosphoenolpyruvate + CO2 (R00431, EC 4.1.1.32). Catalysed by phosphoenolpyruvate carboxykinase (GTP): pckG (TPECDC2_0122).
* Oxaloacetate <=> Phosphoenolpyruvate. ITP + Oxaloacetate <=> IDP + Phosphoenolpyruvate + CO2 (R00726, EC 4.1.1.32). Catalysed by phosphoenolpyruvate carboxykinase (GTP): pckG.
* Oxaloacetate => Pyruvate. Oxaloacetate + 2 Sodium cation <=> Pyruvate + CO2 + 2 Sodium cation (R12212, EC 7.2.4.2). Catalysed by oxaloacetate decarboxylase (Na+ extruding) subunit alpha: oadA (TPECDC2_0056); oxaloacetate decarboxylase (Na+ extruding) subunit gamma: oadG (TPECDC2_0055); carboxybiotin decarboxylase: oadB (TPECDC2_0057).

Name of this pathway: Pyruvate metabolism - Treponema pallidum subsp. pertenue CDC2
KEGG pathway tpc00620
Class: Metabolism > Carbohydrate metabolism

[Modules complete in this genome]
* Phosphate acetyltransferase-acetate kinase pathway, acetyl-CoA => acetate (M00579)
* Pyruvate oxidation, pyruvate => acetyl-CoA (M00307)
